Pyruvate metabolism in Cellulosimicrobium cellulans
Subsystem of 1710.44 (emmamglass/ProbioticsAndWomensHealth), a genome-scale metabolic model of Cellulosimicrobium cellulans. It holds 14 reactions and 34 genes.
The model file names no subsystems; reactions are grouped by the subsystem or pathway that their identifiers have in BiGG, VMH, KEGG or MetaCyc, so a group may be only a fragment of its pathway.
Identifiers like kyr:CVV65_11150 are KEGG genes, often of other species, which seem to stand in for this genome's matching genes.

reaction | equation | compartment | EC | gene rule | PMID
rxn33079_c: Glyoxalase Ii | (R)-S-Lactoylglutathione + H2O <=> GSH + D-Lactate + H+ | cytosol | 3.1.2.6 | kyr:CVV65_11150 or oek:FFI11_011400 or koa:H3L93_03585 or mcb:Mycch_3966 or theh:G7079_09925 or afw:Anae109_3590 or srn:A4G23_00261 | -
rxn38132_c: (R)-S-Lactoylglutathione methylglyoxal-lyase (isomerizing) | (R)-S-Lactoylglutathione <=> 2-Oxopropanal + GSH | cytosol | 4.4.1.5 | ams:AMIS_34540 or mey:TM49_03960 or amyy:YIM_09840 or now:GBF35_22645 or bce:BC5092 or psee:FRP1_03925 or oek:FFI11_018660 or noa:BKM31_38725 or bbe:BBR47_14980 | -
rxn33207_c: D-Lactaldehyde Dehydrogenase | D-Lactaldehyde + NAD <=> NADH + H+ + 2-Oxopropanal | cytosol | 1.1.1.21, 1.1.1.78, 1.1.1.79 | plap:EAO79_03370 | -
rxn34235_c: D-Lactate Dehydrogenase | NAD + D-Lactate <=> NADH + Pyruvate + H+ | cytosol | 1.1.1.28 | lyj:FKV23_13390 | -
rxn37872_c: 'malic' enzyme | NAD + L-Malate <=> NADH + CO2 + Pyruvate | cytosol | 1.1.1.38, 1.1.1.39 | cet:B8281_00335 or pfla:Pflav_080800 or cet:B8281_09735 | -
rxn01667_c: NTP:pyruvate O2-phosphotransferase | NTP + Pyruvate <=> NDP + Phosphoenolpyruvate + H+ | cytosol | 2.7.1.40 | mlp:MLM_2537 or cet:B8281_12420 | -
rxn32421_c: Phosphoenolpyruvate Carboxylase | H2O + CO2 + Phosphoenolpyruvate <=> Phosphate + Oxaloacetate + H+ | cytosol | 4.1.1.31 | cet:B8281_11105 | -
rxn00935_c: (S)-Malate:(acceptor) oxidoreductase | FAD + L-Malate <=> Oxaloacetate + FADH2 | cytosol | 1.1.5.4 | cet:B8281_10500 | -
rxn02253_c: Pyruvate:Ubiquinone Oxidoreductase | Ferricytochrome b1 + H2O + Pyruvate <=> Ferrocytochrome b1 + CO2 + Acetate + 2 H+ | cytosol | 1.2.5.1 | cet:B8281_01790 | -
rxn32413_c: ATP:acetate adenylyltransferase | ATP + Acetate => Acetyl adenylate + PPi | cytosol | 6.2.1.1 | msv:Mesil_1587 or cet:B8281_00360 or azl:AZL_a02490 or ldn:H9L06_03495 | -
rxn33484_c: Acetyl Adenylate:Coa Acetyltransferase | CoA + Acetyl adenylate <=> AMP + Acetyl-CoA + H+ | cytosol | 6.2.1.1 | msv:Mesil_1587 or cet:B8281_00360 or azl:AZL_a02490 or ldn:H9L06_03495 | -
rxn34244_c: Malate Synthase | H2O + Acetyl-CoA + Glyoxalate => CoA + H+ + L-Malate | cytosol | 2.3.3.9, 4.1.3.2 | cet:B8281_16625 or cet:B8281_09740 | -
rxn34258_c: Pyruvate Formate Lyase | CoA + Pyruvate <=> Acetyl-CoA + Formate | cytosol | 2.3.1.54 | cet:B8281_13885 | -
rxn34196_c: Acylphosphatase | Acetylphosphate + H2O => Phosphate + Acetate + H+ | cytosol | 3.6.1.7 | cet:B8281_16830 | -

Genes: cet:B8281_10500, kyr:CVV65_11150, oek:FFI11_011400, koa:H3L93_03585, mcb:Mycch_3966, theh:G7079_09925, afw:Anae109_3590, srn:A4G23_00261, ams:AMIS_34540, mey:TM49_03960, amyy:YIM_09840, now:GBF35_22645, bce:BC5092, psee:FRP1_03925, oek:FFI11_018660, noa:BKM31_38725, bbe:BBR47_14980, cet:B8281_00335, pfla:Pflav_080800, cet:B8281_09735, cet:B8281_16625, cet:B8281_09740, mlp:MLM_2537, cet:B8281_12420, plap:EAO79_03370, msv:Mesil_1587, cet:B8281_00360, azl:AZL_a02490, ldn:H9L06_03495, cet:B8281_16830, cet:B8281_01790, cet:B8281_13885, lyj:FKV23_13390, cet:B8281_11105